Model Exported from COBRA Toolbox (rangel10/tesis-repo): Arabinose Metabolism
Organism: Saccharomyces cerevisiae S288C
3 reactions and 3 genes.

- D Arabinose + NADP+ -> D Arabinono 1 4 lactone + H+ + NADPH in the cytoplasm. D arabinose 1 dehydrogenase  NADP (EC 1.1.1.117), encoded by ARA1 [YBR149W].
- D Arabinono 1 4 lactone + O2 <-> D erythro Ascorbate + Hydrogen peroxide in the cytoplasm. D arabinono 1 4 lactone oxidase (EC 1.1.3.37), encoded by ALO1 [YML086C].
- L-Arabinose + H+ + NADPH -> L Arabinitol + NADP+ in the cytoplasm. Arabinose reductase (EC 1.1.1.2, 1.1.1.21), encoded by GRE3 [YHR104W].